One subsystem of Helicobacter_pylori_26695_SEED_model (dengxiao01/model_contorl), a genome-scale metabolic model of Helicobacter pylori 26695: 5 reactions and 1 gene.
The model file names no subsystems; reactions are grouped by the subsystem or pathway that their identifiers have in BiGG, VMH, KEGG or MetaCyc, so a group may be only a fragment of its pathway.

- 2-oxobutanoate + 2-(1-hydroxyethyl)thiamine diphosphate ⇌ thiamine diphosphate + (S)-2-ethyl-2-hydroxy-3-oxobutanoate in the cytoplasm. mnxr151559c3 (EC 2.2.1.6), no gene assigned.
- (R)-3-hydroxy-3-methyl-2-oxopentanoate ⇌ (S)-2-ethyl-2-hydroxy-3-oxobutanoate in the cytoplasm. mnxr191966c3 (EC 1.1.1.86, 5.4.99.3), encoded by peg.326.
- (R)-3-hydroxy-3-methyl-2-oxopentanoate + H(+) + NADPH ⇌ (2R,3R)-2,3-dihydroxy-3-methylpentanoate + NADP(+) in the cytoplasm. mnxr188296c3 (EC 1.1.1.86), encoded by peg.326.
- 3-hydroxy-3-methyl-2-oxobutanoate + H(+) + NADPH ⇌ NADP(+) + (2R)-2,3-dihydroxy-3-methylbutanoate in the cytoplasm. mnxr100904c3 (EC 1.1.1.86), encoded by peg.326.
- (2S)-2-acetolactate ⇌ 3-hydroxy-3-methyl-2-oxobutanoate in the cytoplasm. mnxr188297c3 (EC 1.1.1.86, 5.4.99.3), encoded by peg.326.

Subsystem: Valine, leucine and isoleucine biosynthesis